568814.3 (emmamglass/Bacterial_Pathogens_GENRE_Database), a genome-scale metabolic model of Streptococcus suis BM407: subsystems with one or two reactions
The model file names no subsystems; reactions are grouped by the subsystem or pathway that their identifiers have in BiGG, VMH, KEGG or MetaCyc, so a group may be only a fragment of its pathway.
Gene identifiers with a prefix, such as ssb:SSUBM407_1917, appear to be sequence matches in KEGG and can belong to other species.

- L-Ascorbate + Protein N-pros-phosphohistidine <=> L-Ascorbate 6-phosphate + Protein histidine in the cytosol. rxn07486 (EC 2.7.1.69), encoded by ssb:SSUBM407_1917 or sez:Sez_0126 or ssb:SSUBM407_0173 or ssb:SSUBM407_1918 or bcir:C2I06_15950 or ssb:SSUBM407_1916 or ssb:SSUBM407_0174.
- H2O + L-Ascorbate 6-phosphate <=> 3-keto-L-gulonate-6-phosphate in the cytosol. L-ascorbate 6-phosphate lactonase (EC 3.1.1.-), encoded by ssb:SSUBM407_1910.
Subsystem: Ascorbate and aldarate metabolism

- 3-Oxostearoyl-CoA + NADPH + H+ <=> 3-Hydroxystearoyl-CoA + NADP in the cytosol. rxn07573 (EC 1.1.1.-), encoded by ssb:SSUBM407_1477 or ssb:SSUBM407_1676.
Subsystem: Biosynthesis of unsaturated fatty acids

- Acrylamide + H2O => Acrylate + NH3 in the cytosol. Acrylamidase (EC 3.5.1.4), encoded by lagg:B0E33_10030 or ssb:SSUBM407_0274 or vei:Veis_0353.
Subsystem: Styrene degradation

- H2O + Trehalose 6-phosphate <=> beta-D-Glucose 6-phosphate + beta-D-Glucose in the cytosol. R06113 (EC 3.2.1.122, 3.2.1.93), encoded by ssb:SSUBM407_0207.
Subsystem: trehalose degradation I (low osmolarity)

- (2-Naphthyl)methanol + NAD <=> 2-Naphthaldehyde + NADH + H+ in the cytosol. Alcohol:Nad+ Oxidoreductase (EC 1.1.1.1), encoded by ssb:SSUBM407_0572 or ssb:SSUBM407_0252 or ssb:SSUBM407_0251 or lpl:lp_0082.
- 1-Naphthalenemethanol + NAD <=> 1-Naphthaldehyde + NADH + H+ in the cytosol. 1-Hydroxymethylnaphthalene:Nad+ Oxidoreductase (EC 1.1.1.1), encoded by ssb:SSUBM407_0572 or ssb:SSUBM407_0252 or ssb:SSUBM407_0251 or lpl:lp_0082.
Subsystem: Naphthalene degradation

- 3,4-Dihydroxymandelaldehyde + NADH + H+ <=> 3,4-Dihydroxyphenylethyleneglycol + NAD in the cytosol. 3,4-Dihydroxyphenylglycolaldehyde Reductase (EC 1.1.1.1), encoded by ssb:SSUBM407_0572 or ssb:SSUBM407_0252 or ssb:SSUBM407_0251 or lpl:lp_0082.
Subsystem: Tyrosine metabolism

- GM2 + H2O <=> N-Acetyl-beta-D-galactosamine + GM3 in the cytosol. N-Acetyl-D-galactosaminyl-(N-acetylneuraminyl)-D-galactosyl-D- glucosylceramide N-acetylhexosaminohydrolase (EC 3.2.1.52), encoded by sgw:D7D53_08765 or vig:BKP57_05100 or ssb:SSUBM407_1236 or ssus:NJAUSS_1765 or stv:V470_00295.
Subsystem: Glycosphingolipid biosynthesis - ganglio series

- H2O + (R)-Prunasin <=> Mandelonitrile + ALPHA-D-GLUCOSE in the cytosol. (R)-Prunasin beta-D-glucohydrolase (EC 3.2.1.118), encoded by blg:BIL_19840 or ssb:SSUBM407_1992 or noa:BKM31_32915 or ssb:SSUBM407_1994.
- (R)-Prunasin + ALPHA-D-GLUCOSE <=> (R)-Amygdalin + H2O in the cytosol. amygdalin beta-glucosidase (EC 3.2.1.117), encoded by blg:BIL_19840 or ssb:SSUBM407_1992 or noa:BKM31_32915 or ssb:SSUBM407_1994.
Subsystem: Cyanoamino acid metabolism

- beta-D-Glucosyl-2-coumarinate + H2O <=> 2-Coumarinate + beta-D-Glucose in the cytosol. Beta-D-Glucosyl-2-Coumarinate Glucohydrolase (EC 3.2.1.21), encoded by blg:BIL_19840 or ssb:SSUBM407_1992 or noa:BKM31_32915 or ssb:SSUBM407_1994.
- 5-Hydroxyferuloyl-CoA + S-Adenosyl-L-methionine <=> Sinapoyl-CoA + S-Adenosyl-homocysteine + H+ in the cytosol. S-Adenosyl-L-Methionine:Caffeoyl-Coa 3-O-Methyltransferase (EC 2.1.1.104), encoded by rup:DTQ70_15125.
Subsystem: Phenylpropanoid biosynthesis

- imidazole acetol-phosphate + L-Glutamate <=> L-histidinol-phosphate + 2-Oxoglutarate in the cytosol. 5-Amino-2-oxopentanoate:2-oxoglutarate aminotransferase (EC 2.6.1.9), encoded by cku:UL82_00420 or ssf:SSUA7_0761.
- H+ + L-Histidine => Histamine + CO2 in the cytosol. L-Histidine Carboxy-Lyase (Histamine-Forming) (EC 4.1.1.22, 4.1.1.28), no gene assigned.
Subsystem: Histidine metabolism

- Phosphoenolpyruvate + Glycerone => Pyruvate + Glycerone-phosphate in the cytosol. Phosphoenolpyruvate:glycerone phosphotransferase (EC 2.7.1.121), encoded by cub:BJK06_17685 or ead:OV14_a1235 or ssb:SSUBM407_1821 or ssb:SSUBM407_1820 or ssb:SSUBM407_1819.
Subsystem: glycerol degradation V

- Succinate + NAD <=> Fumarate + NADH + H+ in the cytosol. Nadh-Dependent Fumarate Reductase (EC 1.3.1.6), encoded by hth:HTH_1512.
Subsystem: Carbon fixation pathways in prokaryotes

- 2-Hydroxy-5-methyl-cis,cis-muconate <=> 2-Oxo-5-methyl-cis-muconate in the cytosol. 2-Hydroxy-5-Methyl-Cis,Cis-Muconate 2-Oxo-5-Methyl-Cis-Muconate Isomerase (EC 5.3.2.-), encoded by ssb:SSUBM407_1049.
Subsystem: Xylene degradation

- UDP-2,3-bis(3-hydroxytetradecanoyl)glucosamine + Lipid X <=> Lipid A disaccharide + UDP in the cytosol. Udp-2,3-Bis(3-Hydroxytetradecanoyl)Glucosamine:2,3-Bis-(3-Hydroxytetradecanoyl)-Alpha-D-Glucosaminyl-1-Phosphate 2,3-Bis(3-Hydroxytetradecanoyl)-Glucosaminyltransferase (EC 2.4.1.182), encoded by bacc:BRDCF_p905.
- KDO + CTP => CMP-KDO + PPi + H+ in the cytosol. CTP:3-deoxy-D-manno-octulosonate cytidylyltransferase (EC 2.7.7.38), encoded by lyj:FKV23_08795.
Subsystem: Lipopolysaccharide biosynthesis

- Butanal + NAD + CoA <=> Butyryl-CoA + NADH + H+ in the cytosol. butanal dehydrogenase (EC 1.2.1.10, 1.2.1.57, 1.2.1.87), encoded by ssb:SSUBM407_0252.
- (2S)-2-hydroxy-2-methyl-3-oxobutanoate + H+ => (-)-acetoin + CO2 in the cytosol. (S)-2-Hydroxy-2-Methyl-3-Oxobutanoate Carboxy-Lyase (EC 4.1.1.5), encoded by ssb:SSUBM407_1389.
Subsystem: Butanoate metabolism

- ATP + CoA + Propionate => Propionyl-CoA + PPi + AMP + H+ in the cytosol. Propionate--Coa Ligase (EC 6.2.1.1, 6.2.1.17), encoded by llm:llmg_0627.
Subsystem: beta-alanine biosynthesis II

- NAD + CoA + Pyruvate <=> NADH + CO2 + Acetyl-CoA in the cytosol. Pyruvate Dehydrogenase (EC 1.2.1.-, 1.2.1.M10, 1.2.4.1), encoded by ssb:SSUBM407_1710 or ssb:SSUBM407_1708 or ssb:SSUBM407_1707 or ssb:SSUBM407_1709.
Subsystem: pyruvate fermentation to acetate and lactate I

- NADPH + FMN + H+ <=> NADP + FMNH2 in the cytosol. FMN reductase (EC 1.5.1.-, 1.5.1.29, 1.5.1.38), encoded by plen:EIM92_01450 or esg:EsVE80_23160.
- NAD + FMNH2 <=> NADH + FMN + H+ in the cytosol. FMNH2:NAD+ oxidoreductase (EC 1.5.1.-, 1.5.1.29, 1.5.1.39), encoded by esg:EsVE80_23160 or lje:BUE77_07795.
Subsystem: Butirosin and neomycin biosynthesis

- ATP + Acetate <=> Acetylphosphate + ADP in the cytosol. Acetate Kinase (Ec:2.7.2.1) (EC 2.7.2.15), encoded by achr:C2U31_11105 or ssb:SSUBM407_0131.
- Phosphate + Acetyl-CoA <=> CoA + Acetylphosphate in the cytosol. Acetyl-Coa:Phosphate Acetyltransferase (EC 2.3.1.8), encoded by ssb:SSUBM407_0868.
Subsystem: Taurine and hypotaurine metabolism

- 3'-Keto-3'-deoxy-ATP => 3'-Keto-3'-deoxy-AMP + PPi in the cytosol. rxn06949 (EC 3.-.-.-), encoded by ag:CAA63159.
Subsystem: Puromycin biosynthesis

- (R)-Lipoic acid + ATP => PPi + Lipoyl-AMP in the cytosol. ATP:lipoate adenylyltransferase (EC 2.7.7.63), encoded by plh:VT85_09320 or ssb:SSUBM407_1705.
- Lipoyl-AMP + Apoprotein <=> Protein N6-(lipoyl)lysine + AMP + 2 H+ in the cytosol. rxn07585 (EC 2.7.7.63), encoded by plh:VT85_09320 or ssb:SSUBM407_1705.
Subsystem: Lipoic acid metabolism

- ribose-5-phosphate + Aminofructose 6-phosphate <=> Iminoerythrose 4-phosphate + Sedoheptulose7-phosphate in the cytosol. 1-deoxy-1-imino-D-erythrose 4-phosphate synthase (EC 2.2.1.1), encoded by ssb:SSUBM407_0176 or ssb:SSUBM407_1909 or ssb:SSUBM407_0175 or apv:Apar_0129.
Subsystem: Biosynthesis of ansamycins

- D-fructose-6-phosphate + Glyceraldehyde3-phosphate <=> D-Erythrose4-phosphate + D-Xylulose5-phosphate in the cytosol. Transketolase, Putative (EC 2.2.1.1), encoded by ssb:SSUBM407_0176 or ssb:SSUBM407_1909 or ssb:SSUBM407_0175 or apv:Apar_0129.
- Glycerone-phosphate + D-Erythrose4-phosphate <=> Sedoheptulose 1,7-bisphosphate in the cytosol. Sedoheptulose 1,7-Bisphosphate D-Glyceraldehyde-3-Phosphate-Lyase (EC 4.1.2.-, 4.1.2.13), encoded by ssb:SSUBM407_0302.
Subsystem: Carbon fixation in photosynthetic organisms

- GDP-mannose + Dolichyl phosphate + H+ <=> Dolichyl phosphate D-mannose + GDP in the cytosol. GDPmannose:dolichyl-phosphate O-beta-D-mannosyltransferase (EC 2.4.1.83), encoded by mag:amb1082 or kbs:EPA93_22615 or fnu:FN1094.
Subsystem: N-Glycan biosynthesis

- Demethylphosphinothricin + Acetyl-CoA <=> N-Adpt + CoA + H+ in the cytosol. acetyl-CoA:demethylphosphinothricin N-acetyltransferase (EC 2.3.1.-, 2.3.1.183), encoded by sxi:SXIM_43020.
Subsystem: Phosphonate and phosphinate metabolism

- O-Acetyl-L-serine + Selenide <=> Acetate + Selenocysteine in the cytosol. O3-Acetyl-L-serine acetate-lyase (adding hydrogen sulfide) (EC 2.5.1.47), encoded by ssb:SSUBM407_0379.
Subsystem: superpathway of seleno-compound metabolism

- 3-Ketolactose + H2O <=> 3-Keto-beta-D-galactose + beta-D-Glucose in the cytosol. 3-Ketolactose Hydrolase (EC 3.2.1.23), encoded by pbk:Back11_57910.
Subsystem: lactose degradation II

- LacCer + H2O <=> alpha-D-Galactose + Glucocerebroside in the cytosol. R06099 (EC 3.2.1.23), encoded by pbk:Back11_57910.
- Digalactosylceramide + H2O <=> Cerebroside + beta D-Galactose in the cytosol. Digalactosylceramide galactohydrolase (EC 3.2.1.22), encoded by ssb:SSUBM407_0162 or ssb:SSUBM407_1450.
Subsystem: Sphingolipid metabolism

- 3-Hydroxypropanoyl-CoA <=> Acrylyl-CoA + H2O in the cytosol. 3-Hydroxypropionyl-CoA hydro-lyase (EC 4.2.1.116, 4.2.1.17), encoded by dex:HWD60_13890.
Subsystem: beta-Alanine metabolism

- 3-Hydroxybutanoyl-CoA <=> H2O + Crotonyl-CoA in the cytosol. Atech2 (EC 4.2.1.119, 4.2.1.17, 4.2.1.55), encoded by dex:HWD60_13890.
Subsystem: unsaturated, even numbered fatty acid beta-oxidation

- UDP-N-acetylglucosamine + Undecaprenylphosphate <=> Undecaprenyl diphospho N-acetyl-glucosamine + UMP in the cytosol. Udp-N-Acetyl-D-Glucosamine:Undecaprenyl-Phosphate N-Acetyl-D-Glucosamine Phosphotransferase (EC 2.7.8.33), encoded by ssb:SSUBM407_1744.
Subsystem: enterobacterial common antigen biosynthesis

- 15(S)-HPETE + 2 GSH => Oxidized glutathione + 15(S)-HETE + H2O in the cytosol. Glutathione: 15-HPETE oxidoreductase (EC 1.11.1.9), encoded by ssb:SSUBM407_1221.
- 5(S)-HPETE + 2 GSH => 5-HETE + H2O + Oxidized glutathione in the cytosol. Glutathione: 5-HPETE oxidoreductase (EC 1.11.1.9), encoded by ssb:SSUBM407_1221.
Subsystem: Arachidonic acid metabolism

- Molybdate + 5'-O-{[({[(5aR,8R,9aR)-2-amino-4-oxo-6-sulfanyl-7-sulfido-3,5,5a,8,9a,10-hexahydro-4H-pyrano[3,2-g]pteridin-8-yl]methoxy}phosphinato)oxy]phosphinato}adenosine + H+ <=> Mo-molybdopterin + H2O + AMP in the cytosol. Adenylyl-Molybdopterin:Molybdate Molybdate Transferase (Amp-Forming) (EC 2.10.1.1), encoded by iva:Isova_2221 or aai:AARI_04680.
Subsystem: molybdenum cofactor biosynthesis

- Penam + H2O <=> Penicilloic acid + H+ in the cytosol. Penicillin hydrolase (EC 3.5.2.6), encoded by ssb:SSUBM407_0012.
Subsystem: Penicillin and cephalosporin biosynthesis

- NAD + CoA + 2-Oxoglutarate <=> Succinyl-CoA + NADH + CO2 in the cytosol. 2-Oxoglutarate dehydrogenase complex (EC 1.2.1.M9, 1.2.4.2, 1.8.1.4), encoded by ssb:SSUBM407_1707.
Subsystem: superpathway of cytosolic glycolysis (plants), pyruvate dehydrogenase and TCA cycle

- 5-Fluoromuconolactone + H2O <=> F- + 2 H+ + Maleylacetate in the cytosol. 5-fluoromuconolactone lactonohydrolase (EC 3.1.1.45), encoded by llu:AKJ09_01258.
- 4-Fluoromuconolactone + H2O <=> 2 H+ + F- + Maleylacetate in the cytosol. 4-fluoromuconolactone lactonohydrolase (EC 3.1.1.45), encoded by llu:AKJ09_01258.
Subsystem: Fluorobenzoate degradation

- 2-Chloro-5-methyl-cis-dienelactone + H2O <=> 2-Chloro-5-methylmaleylacetate + H+ in the cytosol. Dienelactone Hydrolase (EC 3.1.1.45), encoded by llu:AKJ09_01258.
- 3-Chloro-2-methylmaleylacetate + H+ => 3-Chloro-2-methyldienelactone + H2O in the cytosol. Dienelactone Hydrolase (EC 3.1.1.45), encoded by llu:AKJ09_01258.
Subsystem: Toluene degradation

- H+ + H2CO3 <=> H2O + CO2 in the cytosol. Carbonic acid hydro-lyase (EC 4.2.1.1), encoded by ssb:SSUBM407_1890.
Subsystem: cyanate degradation

- H2O + Acetyl-CoA + Acetoacetyl-CoA => CoA + H+ + HMG-CoA in the cytosol. Hydroxymethylglutaryl Coa Synthase, Mitochondrial (EC 2.3.3.10, 4.1.3.5), encoded by ssb:SSUBM407_1529.
Subsystem: Synthesis and degradation of ketone bodies

- tRNA + DMAPP <=> tRNA containing 6-isopentenyladenosine + PPi in the cytosol. delta2-isopentenyl-diphosphate:tRNA isopentenyltransferase (EC 2.5.1.75), encoded by ssb:SSUBM407_0641.
Subsystem: Zeatin biosynthesis

- Luteolin 7-O-[beta-D-glucuronosyl-(1->2)-beta-D-glucuronide]-4'-O-beta-D- glucuronide + H2O <=> Luteolin 7-O-beta-D-diglucuronide + beta-D-Glucuronic acid in the cytosol. beta-D-glucuronoside glucuronosohydrolase (EC 3.2.1.31), encoded by ssb:SSUBM407_0780.
Subsystem: Flavone and flavonol biosynthesis

- L-Cysteine <=> H2S + (2R)-2-azaniumyl-4-{[(2R)-2-azaniumyl-2-carboxylatoethyl]sulfanyl}butanoate in the cytosol. rxn45238_c, no gene assigned.
Subsystem: hydrogen sulfide biosynthesis II (mammalian)

- 2 a nascent peptidoglycan dimer (E. faecium, tetrapeptide) + 3 H2O => a peptidoglycan tetramer with L,D cross-links (L-lys-D-Asn-L-Lys) + 4 D-Alanine + Bactoprenyl diphosphate in the cytosol. RXN-11349 (EC 3.4.16.-), no gene assigned.
- 2 a nascent peptidoglycan dimer (E. faecium, tetrapeptide) <=> D-Alanine + a peptidoglycan tetramer with L,D cross-links (L-lys-D-Asn-L-Lys) in the cytosol. rxn47036_c, no gene assigned.
Subsystem: peptidoglycan biosynthesis V (beta-lactam resistance)

- L-alanine-D-glutamate <=> L-alanine-L-glutamate in the cytosol. L-alanyl-gamma-glutamate epimerase (EC 5.1.1.-, 5.1.1.20), no gene assigned.
- L-alanine-L-glutamate + H2O <=> L-Glutamate + L-Alanine in the cytosol. L-alanyl-gamma-L-glutamate peptidase (EC 3.4.13.18), no gene assigned.
Subsystem: muropeptide degradation

- H+ + Malonyl-acyl-carrierprotein- + Palmitoyl-ACP <=> CO2 + ACP + 3-Oxostearoyl-[acp] in the cytosol. Hexadecanoyl-[acyl-carrier-protein]:malonyl-[acyl-carrier-protein]  C-acyltransferase, no gene assigned.
Subsystem: stearate biosynthesis III (fungi)

- H2O + 2 H+ + Citrulline <=> CO2 + NH3 + Ornithine in the cytosol. Citrullinase (EC 3.5.1.20), no gene assigned.
Subsystem: L-proline biosynthesis II (from arginine)

- ADP + H+ => ATP + PAN in the cytosol. type III pantothenate kinase (EC 2.7.1.33), no gene assigned.
Subsystem: superpathway of coenzyme A biosynthesis III (mammals)

- 2 Fe2+ [extracellular] <=> 2 Fe2+ [cytosol]. RXN-9458.ce, no gene assigned.
Subsystem: iron reduction and absorption

- 11 NADPH + S-Adenosyl-L-methionine + Acetyl-CoA + 18 H+ + 8 Malonyl-CoA => 6 H2O + 11 NADP + 9 CoA + 8 CO2 + S-Adenosyl-homocysteine + Dihydromonacolin L in the cytosol. Acyl-Coa:Malonyl-Coa C-Acyltransferase (Decarboxylating, Oxoacyl- And Enoyl-Reducing, Thioester-Hydrolysing) (EC 2.3.1.161), no gene assigned.
Subsystem: lovastatin biosynthesis

- Undecaprenyl diphospho N-acetyl-glucosamine + UDP-N-acetyl-D-mannosamine <=> N-Acetyl-beta-D-mannosaminyl-1,4-N-acetyl-D- glucosaminyldiphosphoundecaprenol + UDP in the cytosol. Udp-N-Acetyl-D-Mannosamine:N-Acetyl-Beta-D-Glucosaminyldiphosphoundecaprenol Beta-1,4-N-Acetylmannosaminyltransferase (EC 2.4.1.187), no gene assigned.
Subsystem: poly(ribitol phosphate) wall teichoic acid biosynthesis I (B. subtilis)

- CMP => CDPglycerol in the cytosol. CDPglycerol:poly(glycerophosphate) glycerophosphotransferase (EC 2.7.8.12), no gene assigned.
Subsystem: poly(glycerol phosphate) wall teichoic acid biosynthesis

- 2 NO <=> N2 + O2 in the cytosol. R09996, no gene assigned.
Subsystem: nitrite-dependent anaerobic methane oxidation

- 6 Reduced-flavodoxins + H2O + ATP + 7 H+ + N2 <=> 6 Oxidized-flavodoxins + ADP + Phosphate + 2 NH3 in the cytosol. Reduced Flavodoxin:Dinitrogen Oxidoreductase (Atp-Hydrolysing) (EC 1.19.6.1), no gene assigned.
Subsystem: nitrogen fixation II (flavodoxin)

- NAD + 2 H2 + 2 Oxidized-ferredoxins <=> NADH + 3 H+ + 2 Reduced-ferredoxins in the cytosol. bifurcating [FeFe] hydrogenase (EC 1.12.1.4), no gene assigned.
Subsystem: hydrogen production I

- 16 Oxidized-ferredoxins + (2S)-2,3-bis{[(3R,7R,11R)-3,7,11,15-tetramethylhexadecyl]oxy}propyl phosphate <=> 16 H+ + 2,3-Bis-O-(geranylgeranyl)glycerol 1-phosphate + 16 Reduced-ferredoxins in the cytosol. rxn45744_c, no gene assigned.
Subsystem: archaetidylserine and archaetidylethanolamine biosynthesis